KBase model GCF_000021545.1: Alanine, aspartate and glutamate metabolism
Organism: Sulfurihydrogenibium azorense Az-Fu1
12 reactions and 12 genes.
The model file names no subsystems; reactions are grouped by the subsystem or pathway that their identifiers have in BiGG, VMH, KEGG or MetaCyc, so a group may be only a fragment of its pathway.

1. L-Aspartic acid:oxygen oxidoreductase (deaminating) (rxn00262_c0), EC 1.4.3.16, 1.4.3.2
   H2O + O2 + L-Aspartate => NH3 + H2O2 + Oxaloacetate  (cytosol)
   Genes: SULAZ_RS02965

2. L-Aspartate:2-oxoglutarate aminotransferase (rxn00260_c0), EC 2.6.1.1
   2-Oxoglutarate + L-Aspartate <=> L-Glutamate + Oxaloacetate  (cytosol)
   Genes: SULAZ_RS01475 and SULAZ_RS05275

3. L-glutamine:D-fructose-6-phosphate isomerase (deaminating) (rxn00555_c0), EC 2.6.1.16
   L-Glutamine + D-fructose-6-phosphate <=> L-Glutamate + D-Glucosamine phosphate  (cytosol)
   Genes: SULAZ_RS00250

4. L-Glutamate:NAD+ oxidoreductase (deaminating) (rxn00182_c0), EC 1.4.1.2, 1.4.1.3, 1.4.1.4
   H2O + NAD + L-Glutamate <=> NADH + NH3 + 2-Oxoglutarate + H+  (cytosol)
   Genes: SULAZ_RS07120

5. L-Glutamate:NADP+ oxidoreductase (deaminating) (rxn00184_c0), EC 1.4.1.3, 1.4.1.4
   H2O + NADP + L-Glutamate <=> NADPH + NH3 + 2-Oxoglutarate + H+  (cytosol)
   Genes: SULAZ_RS07120

6. L-Glutamate:NADP+ oxidoreductase (transaminating) (rxn00085_c0), EC 1.4.1.13
   NADP + 2 L-Glutamate <=> NADPH + 2-Oxoglutarate + L-Glutamine + H+  (cytosol)
   Genes: SULAZ_RS03950 and SULAZ_RS01105

7. L-aspartate:L-glutamine amido-ligase (AMP-forming) (rxn00416_c0), EC 6.3.5.4
   H2O + ATP + L-Aspartate + L-Glutamine => PPi + AMP + L-Glutamate + 2 H+ + L-Asparagine  (cytosol)
   Genes: SULAZ_RS01690

8. L-Glutamate:ammonia ligase (ADP-forming) (rxn00187_c0), EC 6.3.1.2
   ATP + NH3 + L-Glutamate => ADP + Phosphate + L-Glutamine + H+  (cytosol)
   Genes: SULAZ_RS00145

9. L-Glutamine amidohydrolase (rxn00189_c0), EC 3.5.1.2, 3.5.1.38, 6.3.5.4
   H2O + L-Glutamine => NH3 + L-Glutamate  (cytosol)
   Genes: SULAZ_RS06130

10. L-Alanine:2-oxoglutarate aminotransferase (rxn00191_c0), EC 2.6.1.2
   Pyruvate + L-Glutamate => 2-Oxoglutarate + L-Alanine  (cytosol)

11. L-Citrulline:L-aspartate ligase (AMP-forming) (rxn01434_c0), EC 6.3.4.5
   ATP + L-Aspartate + Citrulline <=> PPi + AMP + 2 H+ + L-Argininosuccinate  (cytosol)
   Genes: SULAZ_RS02830

12. 2-(Nomega-L-arginino)succinate arginine-lyase (fumarate-forming) (rxn00802_c0), EC 4.3.2.1
   L-Argininosuccinate <=> L-Arginine + Fumarate  (cytosol)
   Genes: SULAZ_RS05210

Genes: SULAZ_RS02965, SULAZ_RS01690, SULAZ_RS05210, SULAZ_RS00250, SULAZ_RS07120, SULAZ_RS00145, SULAZ_RS06130, SULAZ_RS01475, SULAZ_RS05275, SULAZ_RS02830, SULAZ_RS03950, SULAZ_RS01105